One subsystem of 199.901 (emmamglass/PATHGENN), a genome-scale metabolic model of Campylobacter concisus: 6 reactions and 6 genes.
The model file names no subsystems; reactions are grouped by the subsystem or pathway that their identifiers have in BiGG, VMH, KEGG or MetaCyc, so a group may be only a fragment of its pathway.
Identifiers like cco:CCC13826_1088 are KEGG genes, often of other species, which seem to stand in for this genome's matching genes.

reaction | equation | compartment | EC | gene rule | PMID
Isocitrate Dehydrogenase (Nadp+) | NADP + Isocitrate -> NADPH + CO2 + 2-Oxoglutarate | cytosol | 1.1.1.42 | cco:CCC13826_1088 | -
Glutathione Reductase (Nadph) | Oxidized glutathione + NADPH + H+ <-> NADP + 2 GSH | cytosol | 1.6.4.2, 1.8.1.7 | llm:llmg_2331 | -
gamma-L-Glutamyl-L-cysteinyl-glycine:spermidine ligase (ADP-forming) | Spermidine + ATP + GSH -> Glutathionylspermidine + ADP + Phosphate + H+ | cytosol | 6.3.1.8, 6.3.1.9 | gni:GNIT_0241 | -
gamma-L-Glutamyl-L-cysteinyl-glycine:spermidine amidase | H2O + Glutathionylspermidine <-> GSH + Spermidine | cytosol | 3.5.1.-, 3.5.1.78 | gni:GNIT_0241 | -
Cytosol Aminopeptidase | R-S-Cysteinylglycine + H2O <-> R-S-Alanine + Glycine | cytosol | 3.4.11.1, 3.4.11.2, 3.4.11.23 | cco:CCC13826_1606 or meg:DKB62_06195 or cco:CCC13826_2067 | -
L-cysteinylglycine dipeptidase | Cys-Gly + H2O <-> L-Cysteine + Glycine | cytosol | 3.4.11.1, 3.4.11.2, 3.4.11.23 | cco:CCC13826_1606 or meg:DKB62_06195 or cco:CCC13826_2067 | -

Genes: cco:CCC13826_1088, llm:llmg_2331, cco:CCC13826_1606, meg:DKB62_06195, cco:CCC13826_2067, gni:GNIT_0241

Subsystem: Glutathione metabolism